One subsystem of MD3 (SystemsBioinformatics/pub-data), a genome-scale metabolic model of Pseudomonas putida KT2440: 8 reactions and 8 genes.

1. L-aspartate oxidase, EC 1.4.3.16
   L-Aspartate + O2 → Hydrogen peroxide + H+ + Iminoaspartate  (cytosol)
   Genes: PP_1426

2. Quinolinate synthase, EC 2.5.1.72
   Dihydroxyacetone phosphate + Iminoaspartate → 2 H2O + Phosphate + Quinolinate  (cytosol)
   Genes: PP_1231

3. Nicotinate-nucleotide diphosphorylase (carboxylating), EC 2.4.2.19
   2 H+ + 5-Phospho-alpha-D-ribose 1-diphosphate + Quinolinate → CO2 + Nicotinate D-ribonucleotide + Diphosphate  (cytosol)
   Genes: PP_0787

4. Nicotinate-nucleotide adenylyltransferase, EC 2.7.7.1, 2.7.7.18
   ATP + H+ + Nicotinate D-ribonucleotide ⇌ Deamino-NAD+ + Diphosphate  (cytosol)
   Genes: PP_4810

5. Nicotinate-mononucleotide adenylyltransferase, EC 6.3.5.1
   ATP + Deamino-NAD+ + L-Glutamine + H2O → AMP + L-Glutamate + H+ + NAD+ + Diphosphate  (cytosol)
   Genes: PP_4869

6. NAD kinase, EC 2.7.1.23
   ATP + NAD+ → ADP + H+ + NADP+  (cytosol)
   Genes: PP_2012

7. NAD transhydrogenase, EC 1.6.1.1, 1.6.1.2, 1.6.1.3
   NAD+ + NADPH ⇌ NADH + NADP+  (cytosol)
   Genes: PP_2151

8. Nicotinic acid mononucleotide pyrophosphorylase, EC 6.3.4.21
   ATP + H2O + Nicotinate + 5-Phospho-alpha-D-ribose 1-diphosphate → ADP + Nicotinate D-ribonucleotide + Phosphate + Diphosphate  (cytosol)
   Genes: PP_4868

Genes: PP_1426, PP_2012, PP_4869, PP_2151, PP_4868, PP_4810, PP_0787, PP_1231

Subsystem: Nicotinate and Nicotinamide